blankName (saracardoso/Metabolic_Models): Fatty acid activation (cytosolic)
Organism: Homo sapiens
67 reactions and 17 genes.

1. MAR00156, EC 6.2.1.2
   AMP + butyryl-CoA + PPi <-> ATP + butyrate + CoA  (cytosol)
   Genes: ACSM3 or ACSM2B or ACSM1 or ACSM5 or ACSM2A or ACSM4

2. MAR00165, EC 6.2.1.2
   AMP + pentanoyl-CoA + PPi <-> ATP + CoA + valeric acid  (cytosol)
   Genes: ACSM3 or ACSM2B or ACSM1 or ACSM5 or ACSM2A or ACSM4

3. MAR00168, EC 6.2.1.2
   AMP + hexanoyl-CoA + PPi <-> ATP + CoA + hexanoic acid  (cytosol)
   Genes: ACSM3 or ACSM2B or ACSM1 or ACSM5 or ACSM2A or ACSM4

4. MAR00171, EC 6.2.1.2
   AMP + heptanoyl-CoA + PPi -> ATP + CoA + heptylic acid  (cytosol)
   Genes: ACSM3 or ACSM2B or ACSM1 or ACSM5 or ACSM2A or ACSM4 Closed in the default model.

5. MAR00174, EC 6.2.1.2
   AMP + octanoyl-CoA + PPi <-> ATP + CoA + octanoic acid  (cytosol)
   Genes: ACSM3 or ACSM2B or ACSM1 or ACSM5 or ACSM2A or ACSM4

6. MAR00177, EC 6.2.1.2
   AMP + nonanoyl-CoA + PPi -> ATP + CoA + nonanoic acid  (cytosol)
   Genes: ACSM3 or ACSM2B or ACSM1 or ACSM5 or ACSM2A or ACSM4 Closed in the default model.

7. MAR00180, EC 6.2.1.2
   AMP + decanoyl-CoA + PPi <-> ATP + CoA + decanoic acid  (cytosol)
   Genes: ACSM3 or ACSM2B or ACSM1 or ACSM5 or ACSM2A or ACSM4

8. MAR00184, EC 6.2.1.2
   AMP + PPi + undecanoyl-CoA -> ATP + CoA + undecylic acid  (cytosol)
   Genes: ACSM3 or ACSM2B or ACSM1 or ACSM5 or ACSM2A or ACSM4 Closed in the default model.

9. MAR00188, EC 6.2.1.3
   AMP + lauroyl-CoA + PPi <-> ATP + CoA + lauric acid  (cytosol)
   Genes: ACSL4 or ACSBG1 or ACSL3 or ACSBG2 or SLC27A2 or ACSL1 or ACSL6 or ACSL5 or MEIKIN

10. MAR00192, EC 6.2.1.3
   AMP + PPi + tridecanoyl-CoA <-> ATP + CoA + tridecylic acid  (cytosol)
   Genes: ACSL4 or ACSBG1 or ACSL3 or ACSBG2 or SLC27A2 or ACSL1 or ACSL6 or ACSL5 or MEIKIN

11. MAR00196, EC 6.2.1.3
   AMP + myristoyl-CoA + PPi -> ATP + CoA + myristic acid  (cytosol)
   Genes: ACSL4 or ACSBG1 or ACSL3 or ACSBG2 or SLC27A2 or ACSL1 or ACSL6 or ACSL5 or MEIKIN Closed in the default model.

12. MAR00200, EC 6.2.1.3
   (9E)-tetradecenoic acid + ATP + CoA -> (9E)-tetradecenoyl-CoA + AMP + PPi  (cytosol)
   Genes: ACSL4 or ACSBG1 or ACSL3 or ACSBG2 or SLC27A2 or ACSL1 or ACSL6 or ACSL5 or MEIKIN Closed in the default model.

13. MAR00204, EC 6.2.1.3
   (7Z)-tetradecenoic acid + ATP + CoA <-> (7Z)-tetradecenoyl-CoA + AMP + PPi  (cytosol)
   Genes: ACSL4 or ACSBG1 or ACSL3 or ACSBG2 or SLC27A2 or ACSL1 or ACSL6 or ACSL5 or MEIKIN

14. MAR00209, EC 6.2.1.3
   5-tetradecenoyl-CoA + AMP + PPi -> ATP + CoA + physeteric acid  (cytosol)
   Genes: ACSL4 or ACSBG1 or ACSL3 or ACSBG2 or SLC27A2 or ACSL1 or ACSL6 or ACSL5 or MEIKIN Closed in the default model.

15. MAR00213, EC 6.2.1.3
   AMP + pentadecanoyl-CoA + PPi <-> ATP + CoA + pentadecylic acid  (cytosol)
   Genes: ACSL4 or ACSBG1 or ACSL3 or ACSBG2 or SLC27A2 or ACSL1 or ACSL6 or ACSL5 or MEIKIN

16. MAR00217, EC 6.2.1.3
   AMP + palmitoyl-CoA + PPi -> ATP + CoA + palmitate  (cytosol)
   Genes: ACSL4 or ACSBG1 or ACSL3 or ACSBG2 or SLC27A2 or ACSL1 or ACSL6 or ACSL5 or MEIKIN
   Evidence: PMID 8584017, 10548543, 17379924, 17681178, 10548543 Closed in the default model.

17. MAR00226, EC 6.2.1.3
   AMP + palmitoleoyl-CoA + PPi -> ATP + CoA + palmitolate  (cytosol)
   Genes: ACSL4 or ACSBG1 or ACSL3 or ACSBG2 or SLC27A2 or ACSL1 or ACSL6 or ACSL5 or MEIKIN
   Evidence: PMID 8584017, 9784915, 10479480 Closed in the default model.

18. MAR00233, EC 6.2.1.3
   7-hexadecenoyl-CoA + AMP + PPi <-> 7-palmitoleic acid + ATP + CoA  (cytosol)
   Genes: ACSL4 or ACSBG1 or ACSL3 or ACSBG2 or SLC27A2 or ACSL1 or ACSL6 or ACSL5 or MEIKIN

19. MAR00237, EC 6.2.1.3
   AMP + heptadecanoyl-CoA + PPi <-> ATP + CoA + margaric acid  (cytosol)
   Genes: ACSL4 or ACSBG1 or ACSL3 or ACSBG2 or SLC27A2 or ACSL1 or ACSL6 or ACSL5 or MEIKIN

20. MAR00241, EC 6.2.1.3
   (10Z)-heptadecenoic acid + ATP + CoA <-> (10Z)-heptadecenoyl-CoA + AMP + PPi  (cytosol)
   Genes: ACSL4 or ACSBG1 or ACSL3 or ACSBG2 or SLC27A2 or ACSL1 or ACSL6 or ACSL5 or MEIKIN

21. MAR00245, EC 6.2.1.3
   9-heptadecenoyl-CoA + AMP + PPi <-> 9-heptadecylenic acid + ATP + CoA  (cytosol)
   Genes: ACSL4 or ACSBG1 or ACSL3 or ACSBG2 or SLC27A2 or ACSL1 or ACSL6 or ACSL5 or MEIKIN

22. MAR00249, EC 6.2.1.3
   AMP + PPi + stearoyl-CoA <-> ATP + CoA + stearate  (cytosol)
   Genes: ACSL4 or ACSBG1 or ACOT2 or ACSL3 or ACSBG2 or SLC27A2 or ACSL1 or ACSL6 or ACOT4 or ACSL5 or MEIKIN
   Evidence: PMID 8584017

23. MAR00255, EC 6.2.1.3
   (13Z)-octadecenoic acid + ATP + CoA -> (13Z)-octadecenoyl-CoA + AMP + PPi  (cytosol)
   Genes: ACSL4 or ACSBG1 or ACSL3 or ACSBG2 or SLC27A2 or ACSL1 or ACSL6 or ACSL5 or MEIKIN Closed in the default model.

24. MAR00271, EC 6.2.1.3
   (13Z)-octadecenoyl-CoA + AMP + PPi -> (7Z)-octadecenoic acid + ATP + CoA  (cytosol)
   Genes: ACSL4 or ACSBG1 or ACSL3 or ACSBG2 or SLC27A2 or ACSL1 or ACSL6 or ACSL5 or MEIKIN Closed in the default model.

25. MAR00259, EC 6.2.1.3
   AMP + cis-vaccenoyl-CoA + PPi -> ATP + cis-vaccenic acid + CoA  (cytosol)
   Genes: ACSL4 or ACSBG1 or ACSL3 or ACSBG2 or SLC27A2 or ACSL1 or ACSL6 or ACSL5 or MEIKIN Closed in the default model.

26. MAR00263, EC 6.2.1.3
   ATP + CoA + oleate -> AMP + oleoyl-CoA + PPi  (cytosol)
   Genes: ACSL4 or ACSBG1 or ACSL3 or ACSBG2 or SLC27A2 or ACSL1 or ACSL6 or ACSL5 or MEIKIN
   Evidence: PMID 8584017 Closed in the default model.

27. MAR00267, EC 6.2.1.3
   (9E)-octadecenoyl-CoA + AMP + PPi -> ATP + CoA + elaidate  (cytosol)
   Genes: ACSL4 or ACSBG1 or ACSL3 or ACSBG2 or SLC27A2 or ACSL1 or ACSL6 or ACSL5 or MEIKIN Closed in the default model.

28. MAR00275, EC 6.2.1.3
   (6Z,9Z)-octadecadienoic acid + ATP + CoA -> (6Z,9Z)-octadecadienoyl-CoA + AMP + PPi  (cytosol)
   Genes: ACSL4 or ACSBG1 or ACSL3 or ACSBG2 or SLC27A2 or ACSL1 or ACSL6 or ACSL5 or MEIKIN Closed in the default model.

29. MAR00279, EC 6.2.1.3
   AMP + nonadecanoyl-CoA + PPi <-> ATP + CoA + nonadecylic acid  (cytosol)
   Genes: ACSL4 or ACSBG1 or ACSL3 or ACSBG2 or SLC27A2 or ACSL1 or ACSL6 or ACSL5 or MEIKIN

30. MAR00283, EC 6.2.1.3
   AMP + eicosanoyl-CoA + PPi <-> ATP + CoA + eicosanoate  (cytosol)
   Genes: ACSL4 or ACSBG1 or ACSL3 or ACSBG2 or SLC27A2 or ACSL1 or ACSL6 or ACSL5 or MEIKIN

31. MAR00289, EC 6.2.1.3
   (13Z)-eicosenoic acid + ATP + CoA <-> (13Z)-eicosenoyl-CoA + AMP + PPi  (cytosol)
   Genes: ACSL4 or ACSBG1 or ACSL3 or ACSBG2 or SLC27A2 or ACSL1 or ACSL6 or ACSL5 or MEIKIN

32. MAR00293, EC 6.2.1.3
   (11Z)-eicosenoyl-CoA + AMP + PPi <-> ATP + cis-gondoic acid + CoA  (cytosol)
   Genes: ACSL4 or ACSBG1 or ACSL3 or ACSBG2 or SLC27A2 or ACSL1 or ACSL6 or ACSL5 or MEIKIN

33. MAR00297, EC 6.2.1.3
   9-eicosenoic acid + ATP + CoA <-> 9-eicosenoyl-CoA + AMP + PPi  (cytosol)
   Genes: ACSL4 or ACSBG1 or ACSL3 or ACSBG2 or SLC27A2 or ACSL1 or ACSL6 or ACSL5 or MEIKIN

34. MAR00301, EC 6.2.1.3
   (8Z,11Z)-eicosadienoyl-CoA + AMP + PPi -> 8,11-eicosadienoic acid + ATP + CoA  (cytosol)
   Genes: ACSL4 or ACSBG1 or ACSL3 or ACSBG2 or SLC27A2 or ACSL1 or ACSL6 or ACSL5 or MEIKIN Closed in the default model.

35. MAR00305, EC 6.2.1.3
   (5Z,8Z,11Z)-eicosatrienoyl-CoA + AMP + PPi <-> ATP + CoA + mead acid  (cytosol)
   Genes: ACSL4 or ACSBG1 or ACSL3 or ACSBG2 or SLC27A2 or ACSL1 or ACSL6 or ACSL5 or MEIKIN

36. MAR00309, EC 6.2.1.3
   AMP + heneicosanoyl-CoA + PPi <-> ATP + CoA + henicosanoic acid  (cytosol)
   Genes: ACSL4 or ACSBG1 or ACSL3 or ACSBG2 or SLC27A2 or ACSL1 or ACSL6 or ACSL5 or MEIKIN

37. MAR00313, EC 6.2.1.3
   AMP + docosanoyl-CoA + PPi <-> ATP + behenic acid + CoA  (cytosol)
   Genes: ACSL4 or ACSBG1 or ACSL3 or ACSBG2 or SLC27A2 or ACSL1 or ACSL6 or ACSL5 or MEIKIN

38. MAR00319, EC 6.2.1.3
   (13Z)-docosenoyl-CoA + AMP + PPi <-> ATP + cis-erucic acid + CoA  (cytosol)
   Genes: ACSL4 or ACSBG1 or ACSL3 or ACSBG2 or SLC27A2 or ACSL1 or ACSL6 or ACSL5 or MEIKIN

39. MAR00323, EC 6.2.1.3
   (11Z)-docosenoyl-CoA + AMP + PPi -> ATP + cis-cetoleic acid + CoA  (cytosol)
   Genes: ACSL4 or ACSBG1 or ACSL3 or ACSBG2 or SLC27A2 or ACSL1 or ACSL6 or ACSL5 or MEIKIN Closed in the default model.

40. MAR00327, EC 6.2.1.3
   AMP + PPi + tricosanoyl-CoA -> ATP + CoA + tricosanoic acid  (cytosol)
   Genes: ACSL4 or ACSBG1 or ACSL3 or ACSBG2 or SLC27A2 or ACSL1 or ACSL6 or ACSL5 or MEIKIN Closed in the default model.

41. MAR00331, EC 6.2.1.3
   AMP + PPi + tetracosanoyl-CoA -> ATP + CoA + lignocerate  (cytosol)
   Genes: ACSL4 or ACSBG1 or ACSL3 or ACSBG2 or SLC27A2 or ACSL1 or ACSL6 or ACSL5 or MEIKIN Closed in the default model.

42. MAR00337, EC 6.2.1.3
   (15Z)-tetracosenoyl-CoA + AMP + PPi <-> ATP + CoA + nervonic acid  (cytosol)
   Genes: ACSL4 or ACSBG1 or ACSL3 or ACSBG2 or SLC27A2 or ACSL1 or ACSL6 or ACSL5 or MEIKIN

43. MAR00341, EC 6.2.1.3
   AMP + hexacosanoyl-CoA + PPi <-> ATP + cerotic acid + CoA  (cytosol)
   Genes: ACSL4 or ACSBG1 or ACSL3 or ACSBG2 or SLC27A2 or ACSL1 or ACSL6 or ACSL5 or MEIKIN

44. MAR00345, EC 6.2.1.3
   AMP + hexacosenoyl-CoA + PPi <-> ATP + CoA + ximenic acid  (cytosol)
   Genes: ACSL4 or ACSBG1 or ACSL3 or ACSBG2 or SLC27A2 or ACSL1 or ACSL6 or ACSL5 or MEIKIN

45. MAR00349, EC 6.2.1.3
   AMP + linolenoyl-CoA + PPi <-> ATP + CoA + linolenate  (cytosol)
   Genes: ACSL4 or ACSBG1 or ACSL3 or ACSBG2 or SLC27A2 or ACSL1 or ACSL6 or ACSL5 or MEIKIN

46. MAR00353, EC 6.2.1.3
   (6Z,9Z,12Z,15Z)-octadecatetraenoyl-CoA + AMP + PPi <-> ATP + CoA + stearidonic acid  (cytosol)
   Genes: ACSL4 or ACSBG1 or ACSL3 or ACSBG2 or SLC27A2 or ACSL1 or ACSL6 or ACSL5 or MEIKIN

47. MAR00357, EC 6.2.1.3
   (8Z,11Z,14Z,17Z)-eicosatetraenoyl-CoA + AMP + PPi <-> ATP + CoA + omega-3-arachidonic acid  (cytosol)
   Genes: ACSL4 or ACSBG1 or ACSL3 or ACSBG2 or SLC27A2 or ACSL1 or ACSL6 or ACSL5 or MEIKIN

48. MAR00361, EC 6.2.1.3
   (5Z,8Z,11Z,14Z,17Z)-eicosapentaenoyl-CoA + AMP + PPi <-> ATP + CoA + EPA  (cytosol)
   Genes: ACSL4 or ACSBG1 or ACSL3 or ACSBG2 or SLC27A2 or ACSL1 or ACSL6 or ACSL5 or MEIKIN
   Evidence: PMID 10479480, 9784915, 10479480, 9784915

49. MAR00365, EC 6.2.1.3
   (7Z,10Z,13Z,16Z,19Z)-docosapentaenoyl-CoA + AMP + PPi <-> ATP + CoA + DPA  (cytosol)
   Genes: ACSL4 or ACSBG1 or ACSL3 or ACSBG2 or SLC27A2 or ACSL1 or ACSL6 or ACSL5 or MEIKIN

50. MAR00369, EC 6.2.1.3
   (9Z,12Z,15Z,18Z,21Z)-TPA + ATP + CoA <-> (9Z,12Z,15Z,18Z,21Z)-tetracosapentaenoyl-CoA + AMP + PPi  (cytosol)
   Genes: ACSL4 or ACSBG1 or ACSL3 or ACSBG2 or SLC27A2 or ACSL1 or ACSL6 or ACSL5 or MEIKIN

51. MAR00373, EC 6.2.1.3
   (6Z,9Z,12Z,15Z,18Z,21Z)-THA + ATP + CoA <-> (6Z,9Z,12Z,15Z,18Z,21Z)-tetracosahexaenoyl-CoA + AMP + PPi  (cytosol)
   Genes: ACSL4 or ACSBG1 or ACSL3 or ACSBG2 or SLC27A2 or ACSL1 or ACSL6 or ACSL5 or MEIKIN
   Evidence: PMID 9784915, 9784915

52. MAR00377, EC 6.2.1.3
   (4Z,7Z,10Z,13Z,16Z,19Z)-docosahexaenoyl-CoA + AMP + PPi <-> ATP + CoA + DHA  (cytosol)
   Genes: ACSL4 or ACSBG1 or ACSL3 or ACSBG2 or SLC27A2 or ACSL1 or ACSL6 or ACSL5 or MEIKIN

53. MAR00381, EC 6.2.1.3
   (11Z,14Z,17Z)-eicosatrienoic acid + ATP + CoA <-> (11Z,14Z,17Z)-eicosatrienoyl-CoA + AMP + PPi  (cytosol)
   Genes: ACSL4 or ACSBG1 or ACSL3 or ACSBG2 or SLC27A2 or ACSL1 or ACSL6 or ACSL5 or MEIKIN

54. MAR00385, EC 6.2.1.3
   13,16,19-docosatrienoic acid + ATP + CoA -> 13,16,19-docosatrienoyl-CoA + AMP + PPi  (cytosol)
   Genes: ACSL4 or ACSBG1 or ACSL3 or ACSBG2 or SLC27A2 or ACSL1 or ACSL6 or ACSL5 or MEIKIN Closed in the default model.

55. MAR00389, EC 6.2.1.3
   10,13,16,19-docosatetraenoic acid + ATP + CoA <-> 10,13,16,19-docosatetraenoyl-CoA + AMP + PPi  (cytosol)
   Genes: ACSL4 or ACSBG1 or ACSL3 or ACSBG2 or SLC27A2 or ACSL1 or ACSL6 or ACSL5 or MEIKIN

56. MAR00393, EC 6.2.1.3
   12,15,18,21-tetracosatetraenoic acid + ATP + CoA -> 12,15,18,21-tetracosatetraenoyl-CoA + AMP + PPi  (cytosol)
   Genes: ACSL4 or ACSBG1 or ACSL3 or ACSBG2 or SLC27A2 or ACSL1 or ACSL6 or ACSL5 or MEIKIN Closed in the default model.

57. MAR00397, EC 6.2.1.3
   AMP + linoleoyl-CoA + PPi <-> ATP + CoA + linoleate  (cytosol)
   Genes: ACSL4 or ACSBG1 or ACSL3 or ACSBG2 or SLC27A2 or ACSL1 or ACSL6 or ACSL5 or MEIKIN
   Evidence: PMID 8584017

58. MAR00401, EC 6.2.1.3
   AMP + gamma-linolenoyl-CoA + PPi <-> ATP + CoA + gamma-linolenate  (cytosol)
   Genes: ACSL4 or ACSBG1 or ACSL3 or ACSBG2 or SLC27A2 or ACSL1 or ACSL6 or ACSL5 or MEIKIN
   Evidence: PMID 8584017

59. MAR00405, EC 6.2.1.3
   AMP + dihomo-gamma-linolenoyl-CoA + PPi <-> ATP + CoA + dihomo-gamma-linolenate  (cytosol)
   Genes: ACSL4 or ACSBG1 or ACSL3 or ACSBG2 or SLC27A2 or ACSL1 or ACSL6 or ACSL5 or MEIKIN

60. MAR00409, EC 6.2.1.3
   AMP + arachidonyl-CoA + PPi -> arachidonate + ATP + CoA  (cytosol)
   Genes: ACSL4 or ACSBG1 or ACSL3 or ACSBG2 or SLC27A2 or ACSL1 or ACSL6 or ACSL5 or MEIKIN
   Evidence: PMID 8584017, 12525535, 11889465 Closed in the default model.

61. MAR00413, EC 6.2.1.3
   (7Z,10Z,13Z,16Z)-docosatetraenoyl-CoA + AMP + PPi <-> adrenic acid + ATP + CoA  (cytosol)
   Genes: ACSL4 or ACSBG1 or ACSL3 or ACSBG2 or SLC27A2 or ACSL1 or ACSL6 or ACSL5 or MEIKIN

62. MAR00417, EC 6.2.1.3
   (9Z,12Z,15Z,18Z)-TTA + ATP + CoA <-> (9Z,12Z,15Z,18Z)-tetracosatetraenoyl-CoA + AMP + PPi  (cytosol)
   Genes: ACSL4 or ACSBG1 or ACSL3 or ACSBG2 or SLC27A2 or ACSL1 or ACSL6 or ACSL5 or MEIKIN

63. MAR00421, EC 6.2.1.3
   (6Z,9Z,12Z,15Z,18Z)-TPA + ATP + CoA <-> (6Z,9Z,12Z,15Z,18Z)-tetracosapentaenoyl-CoA + AMP + PPi  (cytosol)
   Genes: ACSL4 or ACSBG1 or ACSL3 or ACSBG2 or SLC27A2 or ACSL1 or ACSL6 or ACSL5 or MEIKIN
   Evidence: PMID 10479480, 9784915, 10479480, 9784915

64. MAR00425, EC 6.2.1.3
   (4Z,7Z,10Z,13Z,16Z)-DPA + ATP + CoA <-> (4Z,7Z,10Z,13Z,16Z)-docosapentaenoyl-CoA + AMP + PPi  (cytosol)
   Genes: ACSL4 or ACSBG1 or ACSL3 or ACSBG2 or SLC27A2 or ACSL1 or ACSL6 or ACSL5 or MEIKIN

65. MAR00429, EC 6.2.1.3
   (11Z,14Z)-eicosadienoic acid + ATP + CoA <-> (11Z,14Z)-eicosadienoyl-CoA + AMP + PPi  (cytosol)
   Genes: ACSL4 or ACSBG1 or ACSL3 or ACSBG2 or SLC27A2 or ACSL1 or ACSL6 or ACSL5 or MEIKIN

66. MAR00433, EC 6.2.1.3
   (13Z,16Z)-docosadienoic acid + ATP + CoA -> (13Z,16Z)-docosadienoyl-CoA + AMP + PPi  (cytosol)
   Genes: ACSL4 or ACSBG1 or ACSL3 or ACSBG2 or SLC27A2 or ACSL1 or ACSL6 or ACSL5 or MEIKIN Closed in the default model.

67. MAR00437, EC 6.2.1.3
   10,13,16-docosatrienoyl-CoA + AMP + PPi -> 10,13,16-docosatriynoic acid + ATP + CoA  (cytosol)
   Genes: ACSL4 or ACSBG1 or ACSL3 or ACSBG2 or SLC27A2 or ACSL1 or ACSL6 or ACSL5 or MEIKIN Closed in the default model.

Genes: ACSM3, ACSM2B, ACSM1, ACSM5, ACSM2A, ACSM4, ACSL4, ACSBG1, ACSL3, ACSBG2, SLC27A2, ACSL1, ACSL6, ACSL5, MEIKIN, ACOT2, ACOT4